Cardiolipin Biosynthesis CL(18:1(9Z)/22:5(7Z,10Z,13Z,16Z,19Z)/20:5(5Z,8Z,11Z,14Z,17Z)/22:6(4Z,7Z,10Z,13Z,16Z,19Z)) (PW217910)

Organism: Homo sapiens
Category: Metabolic

Summary:
Cardiolipin (CL) is an important component of the inner mitochondrial membrane where it constitutes about 20% of the total lipid composition. It is essential for the optimal function of numerous enzymes that are involved in mitochondrial energy metabolism (Wikipedia). Cardiolipin biosynthesis occurs mainly in the mitochondria, but there also exists an alternative synthesis route for CDP-diacylglycerol that takes place in the endoplasmic reticulum. This second route may supplement this pathway. All membrane-localized enzymes are coloured dark green in the image. First, dihydroxyacetone phosphate (or glycerone phosphate) from glycolysis is used by the cytosolic enzyme glycerol-3-phosphate dehydrogenase [NAD(+)] to synthesize sn-glycerol 3-phosphate. Second, the mitochondrial outer membrane enzyme glycerol-3-phosphate acyltransferase esterifies an acyl-group to the sn-1 position of sn-glycerol 3-phosphate to form 1-acyl-sn-glycerol 3-phosphate (lysophosphatidic acid or LPA). Third, the enzyme 1-acyl-sn-glycerol-3-phosphate acyltransferase converts LPA into phosphatidic acid (PA or 1,2-diacyl-sn-glycerol 3-phosphate) by esterifying an acyl-group to the sn-2 position of the glycerol backbone. PA is then transferred to the inner mitochondrial membrane to continue cardiolipin synthesis. Fourth, magnesium-dependent phosphatidate cytidylyltransferase catalyzes the conversion of PA into CDP-diacylglycerol. Fifth, CDP-diacylglycerol--glycerol-3-phosphate 3-phosphatidyltransferase synthesizes phosphatidylglycerophosphate (PGP). Sixth, phosphatidylglycerophosphatase and protein-tyrosine phosphatase dephosphorylates PGP to form phosphatidylglycerol (PG). Last, cardiolipin synthase catalyzes the synthesis of cardiolipin by transferring a phosphatidyl group from a second CDP-diacylglycerol to PG. It requires a divalent metal cation cofactor.

Proteins:
Glycerol-3-phosphate dehydrogenase [NAD(+)], cytoplasmic (GPD1, P21695); 1-Acyl-sn-glycerol-3-phosphate acyltransferase epsilon (AGPAT5, Q9NUQ2); Phosphatidate cytidylyltransferase 2 (CDS2, O95674); CDP-diacylglycerol--glycerol-3-phosphate 3-phosphatidyltransferase, mitochondrial (PGS1, Q32NB8); Phosphatidylglycerophosphatase and protein-tyrosine phosphatase 1 (PTPMT1, Q8WUK0); Cardiolipin synthase (CRLS1, Q9UJA2); Glycerol-3-phosphate acyltransferase

Genes in the diagram:
GPAM

Metabolites:
CDP-DG(18:1(9Z)/22:5(7Z,10Z,13Z,16Z,19Z)); Clupanodonoyl-CoA; Coenzyme A; Cytidine monophosphate; Cytidine triphosphate; Dihydroxyacetone phosphate; Glycerol 3-phosphate; Hydrogen Ion; LysoPA(18:1(9Z)/0:0); NAD; NADH; Oleoyl-CoA; PA(18:1(9Z)/22:5(7Z,10Z,13Z,16Z,19Z)); PG(16:0/16:0); PGP(18:1(9Z)/22:5(7Z,10Z,13Z,16Z,19Z)); Phosphate; Pyrophosphate; Water

Reactions among these elements:
1. Dihydroxyacetone phosphate + NADH => Glycerol 3-phosphate + NAD; catalysed by Glycerol-3-phosphate dehydrogenase [NAD(+)], cytoplasmic (GPD1)
2. Oleoyl-CoA + Glycerol 3-phosphate => Coenzyme A + LysoPA(18:1(9Z)/0:0); catalysed by Glycerol-3-phosphate acyltransferase (GPAM), glycerol-3-phosphate acyltransferase
3. LysoPA(18:1(9Z)/0:0) + Clupanodonoyl-CoA => PA(18:1(9Z)/22:5(7Z,10Z,13Z,16Z,19Z)) + Coenzyme A; catalysed by 1-Acyl-sn-glycerol-3-phosphate acyltransferase epsilon (AGPAT5)
4. Cytidine triphosphate + PA(18:1(9Z)/22:5(7Z,10Z,13Z,16Z,19Z)) => Pyrophosphate + CDP-DG(18:1(9Z)/22:5(7Z,10Z,13Z,16Z,19Z)); catalysed by Phosphatidate cytidylyltransferase 2 (CDS2)
5. CDP-DG(18:1(9Z)/22:5(7Z,10Z,13Z,16Z,19Z)) + Glycerol 3-phosphate => PGP(18:1(9Z)/22:5(7Z,10Z,13Z,16Z,19Z)) + Cytidine monophosphate; catalysed by CDP-diacylglycerol--glycerol-3-phosphate 3-phosphatidyltransferase, mitochondrial (PGS1)

References:
PMID 16678169, PMID 21173190, PMID 22409430, PMID 18238778, PMID 16460752